One subsystem of akk_GCF_026072915.1 (Zhangjyfree/fast-mic-manuscript), a genome-scale metabolic model of an organism or community that the file does not name: 20 reactions and 6 genes.

- Succinyl-CoA + L-Homoserine → CoA + O-Succinyl-L-homoserine in the cytosol. Succinyl-CoA:L-homoserine O-succinyltransferase (EC 2.3.1.46), encoded by NZ_AP025943_1_219.
- H+ + Succinate + Cystathionine ⇌ L-Cysteine + O-Succinyl-L-homoserine in the cytosol. O-Succinyl-L-homoserine succinate-lyase (adding cysteine) (EC 2.5.1.48), encoded by NZ_AP025943_1_1034 or NZ_AP025943_1_2233.
- H2O + L-Cysteine → H+ + Pyruvate + NH3 + H2S in the cytosol. L-Cysteine hydrogen-sulfide-lyase (deaminating; pyruvate-forming) (EC 4.4.1.1, 4.4.1.28), encoded by NZ_AP025943_1_1034 or NZ_AP025943_1_2188 or NZ_AP025943_1_2233 or NZ_AP025943_1_2419.
- H2O + L-Cystine ⇌ Pyruvate + NH3 + Thiocysteine in the cytosol. L-Cystine L-Cysteine-lyase (deaminating) (EC 4.4.1.1, 4.4.1.28), encoded by NZ_AP025943_1_1034 or NZ_AP025943_1_2188 or NZ_AP025943_1_2233 or NZ_AP025943_1_2419.
- H2S + O-Succinyl-L-homoserine ⇌ Homocysteine + Succinate in the cytosol. O4-succinyl-L-homoserine:hydrogen sulfide S-(3-amino-3-carboxypropyl)transferase (EC 2.5.1.48), encoded by NZ_AP025943_1_1034 or NZ_AP025943_1_2233.
- Selenocysteine + O-Succinylhomoserine ⇌ H+ + Succinate + Selenocystathionine in the cytosol. O4-succinyl-L-homoserine:L-selenocysteine Se-(3-amino-3-carboxypropyl)transferase (EC 2.5.1.48), encoded by NZ_AP025943_1_1034 or NZ_AP025943_1_2233.
- L-Cysteine + O-Succinyl-L-homoserine ⇌ H+ + Succinate + (2R)-2-azaniumyl-4-{[(2R)-2-azaniumyl-2-carboxylatoethyl]sulfanyl}butanoate in the cytosol. O-Succinyl-L-homoserine succinate-lyase (adding cysteine) (EC 2.5.1.48), encoded by NZ_AP025943_1_1034 or NZ_AP025943_1_2233.
- H2O + (2R)-2-azaniumyl-4-{[(2R)-2-azaniumyl-2-carboxylatoethyl]sulfanyl}butanoate → Pyruvate + NH3 + Homocysteine in the cytosol. L-cystathionine L-homocysteine-lyase (deaminating; pyruvate-forming) (EC 4.4.1.13), encoded by NZ_AP025943_1_1034 or NZ_AP025943_1_2188 or NZ_AP025943_1_2233.
- Homocysteine + 5-Methyltetrahydrofolate → L-Methionine + Tetrahydrofolate in the cytosol. 5-Methyltetrahydrofolate:L-homocysteine S-methyltransferase (EC 2.1.1.13), encoded by NZ_AP025943_1_2348.
- Homocysteine + 5-Methyltetrahydropteroyltri-L-glutamate → L-Methionine + Tetrahydropteroyltri-L-glutamate in the cytosol. 5-Methyltetrahydropteroyltri-L-glutamate:L-homocysteine S-methyltransferase (EC 2.1.1.14), no gene assigned.
- 5-Methyltetrahydropteroyltri-L-glutamate + Selenohomocysteine ⇌ Tetrahydropteroyltri-L-glutamate + Selenomethionine in the cytosol. 5-methyltetrahydropteroyltri-L-glutamate:L-selenohomocysteine Se-methyltransferase (EC 2.1.1.13), encoded by NZ_AP025943_1_2348.
- H2O + Selenocystathionine → Pyruvate + NH3 + Selenohomocysteine in the cytosol. Selenocystathionine L-homocysteine-lyase (deaminating) (EC 4.4.1.13), encoded by NZ_AP025943_1_1034 or NZ_AP025943_1_2188 or NZ_AP025943_1_2233.
- Selenocysteine + O-Acetylhomoserine ⇌ H+ + Acetate + Selenocystathionine in the cytosol. O-Acetylhomoserine succinate-lyase (adding cysteine) (EC 2.5.1.48), encoded by NZ_AP025943_1_1034 or NZ_AP025943_1_2233.
- O-Acetyl-L-homoserine + L-Cysteine ⇌ H+ + Acetate + Cystathionine in the cytosol. O-Acetyl-L-homoserine succinate-lyase (adding cysteine) (EC 2.5.1.48), encoded by NZ_AP025943_1_1034 or NZ_AP025943_1_2233.
- H2O + Cystathionine → Pyruvate + NH3 + Homocysteine in the cytosol. Cystathionine L-homocysteine-lyase (deaminating) (EC 4.4.1.13), encoded by NZ_AP025943_1_1034 or NZ_AP025943_1_2188 or NZ_AP025943_1_2233.
- Selenocysteine + O-Phosphorylhomoserine ⇌ Phosphate + H+ + Selenocystathionine in the cytosol. O-phosphorylhomoserine:selenocysteine Se-(3-amino-3-carboxypropyl)transferase (EC 2.5.1.48), encoded by NZ_AP025943_1_1034 or NZ_AP025943_1_2233.
- MTTL + O-Succinyl-L-homoserine → H+ + L-Methionine + Succinate in the cytosol. O-succinylhomoserine lyase (methanethiol) (EC 2.5.1.48), encoded by NZ_AP025943_1_1034 or NZ_AP025943_1_2233.
- H2O + H+ + S-Alkyl-L-cysteine → Pyruvate + NH3 + Alkyl thiol in the cytosol. S-Alkyl-L-cysteine alkylthiol-lyase (deaminating) (EC 4.4.1.13), encoded by NZ_AP025943_1_1034 or NZ_AP025943_1_2188 or NZ_AP025943_1_2233.
- H2O + H+ + S-Aryl-L-cysteine → Pyruvate + NH3 + RSH in the cytosol. RS-CH2-CH(NH3+)COO- thiol-lyase (deaminating) (EC 4.4.1.13), encoded by NZ_AP025943_1_1034 or NZ_AP025943_1_2188 or NZ_AP025943_1_2233.
- Selenocysteine + O-Phospho-L-homoserine → Phosphate + Selenocystathionine in the cytosol. O-phosphorylhomoserine:selenocysteine Se-(3-amino-3-carboxypropyl)transferase (EC 2.5.1.48), encoded by NZ_AP025943_1_1034 or NZ_AP025943_1_2233.

Genes: NZ_AP025943_1_1034, NZ_AP025943_1_2188, NZ_AP025943_1_2233, NZ_AP025943_1_2419, NZ_AP025943_1_2348, NZ_AP025943_1_219

Subsystem: L-methionine biosynthesis I